ethanol degradation II in Oribacterium sp. P6A1
Subsystem of Oribacterium_sp._P6A1_[OrispP6A1_FD]-draft (thh32/MiMiC2), a genome-scale metabolic model of Oribacterium sp. P6A1. It holds 19 reactions and 3 genes.

1. Ethanol:NAD+ oxidoreductase (rxn00543_c0), EC 1.1.1.1
   NAD + Ethanol <=> H+ + NADH + Acetaldehyde  (cytosol)
   Genes: scaffold00002_304490_305689

2. Glycerol:NAD+ oxidoreductase (rxn00763_c0), EC 1.1.1.1
   NAD + Glycerol <=> H+ + NADH + D-Glyceraldehyde  (cytosol)
   Genes: scaffold00002_304490_305689

3. Retinol:NAD+ oxidoreductase (rxn01530_c0), EC 1.1.1.1
   NAD + Retinol <=> H+ + NADH + Retinal  (cytosol)
   Genes: scaffold00002_304490_305689

4. Propane-1,3-diol:NAD+ 1-oxidoreductase (rxn01710_c0), EC 1.1.1.202
   H+ + NADH + Propanal <=> NAD + Optal  (cytosol)
   Genes: scaffold00002_304490_305689 or scaffold00005_174787_173747 or scaffold00017_24670_23612

5. Phenylethylalcohol:NAD+ oxidoreductase (rxn01902_c0), EC 1.1.1.1
   NAD + 2-phenylethanol <=> H+ + NADH + alpha-Tolualdehyde  (cytosol)
   Genes: scaffold00002_304490_305689

6. 4-Hydroxyphenylethanol:NAD+ oxidoreductase (rxn02996_c0), EC 1.1.1.1
   NAD + Tyrosol <=> H+ + NADH + 4-Hydroxyphenylacetaldehyde  (cytosol)
   Genes: scaffold00002_304490_305689

7. rxn03282 (rxn03282_c0), EC 1.1.1.1
   NAD + 5beta-Cholestane-3alpha,7alpha,26-triol <=> H+ + NADH + 3alpha,7alpha-Dihydroxy-5beta-cholestan-26-al  (cytosol)
   Genes: scaffold00002_304490_305689

8. 3,4-Dihydroxyphenylethyleneglycol:NAD+ oxidoreductase (rxn03333_c0), EC 1.1.1.1
   NAD + 3,4-Dihydroxyphenylethyleneglycol <=> H+ + NADH + 3,4-Dihydroxymandelaldehyde  (cytosol)
   Genes: scaffold00002_304490_305689

9. 3-Methylbutanol:NAD(P) oxidoreductase (rxn03955_c0), EC 1.1.1.1
   NAD + Isoamyl alcohol <=> H+ + NADH + 3-Methylbutanal  (cytosol)
   Genes: scaffold00002_304490_305689

10. 1-hydroxymethylnaphthalene:NAD+ oxidoreductase (rxn04726_c0), EC 1.1.1.1
   NAD + 1-Naphthalenemethanol <=> H+ + NADH + 1-Naphthaldehyde  (cytosol)
   Genes: scaffold00002_304490_305689

11. (2-naphthyl)methanol:NAD+ oxidoreductase (rxn04736_c0), EC 1.1.1.1
   NAD + (2-Naphthyl)methanol <=> H+ + NADH + 2-Naphthaldehyde  (cytosol)
   Genes: scaffold00002_304490_305689

12. Trichloroethanol:NAD+ oxidoreductase (rxn04908_c0), EC 1.1.1.1
   H+ + NADH + Chloral hydrate => H2O + NAD + Trichloroethanol  (cytosol)
   Genes: scaffold00002_304490_305689

13. choline dehydrogenase (rxn10770_c0), EC 1.1.1.1
   NAD + Choline => H+ + NADH + Betaine aldehyde  (cytosol)
   Genes: scaffold00002_304490_305689

14. rxn12191 (rxn12191_c0), EC 1.1.1.1
   NADP + Choline <=> H+ + NADPH + Betaine aldehyde  (cytosol)
   Genes: scaffold00002_304490_305689

15. alcophosphamide:NAD+ oxidoreductase (rxn11809_c0), EC 1.1.1.1
   H+ + NADH + Aldophosphamide <=> NAD + Alcophosphamide  (cytosol)
   Genes: scaffold00002_304490_305689

16. 2-phenyl-1,3-propanediol monocarbamate:NAD+ oxidoreductase (rxn11834_c0), EC 1.1.1.1
   NAD + 2-Phenyl-1,3-propanediol monocarbamate <=> H+ + NADH + 3-Carbamoyl-2-phenylpropionaldehyde  (cytosol)
   Genes: scaffold00002_304490_305689

17. 4-hydroxy-5-phenyltetrahydro-1,3-oxazin-2-one:NAD+ oxidoreductase (rxn11838_c0), EC 1.1.1.1
   NAD + 4-Hydroxy-5-phenyltetrahydro-1,3-oxazin-2-one <=> H+ + NADH + 5-Phenyl-1,3-oxazinane-2,4-dione  (cytosol)
   Genes: scaffold00002_304490_305689

18. trans-3-Chloro-2-propene-1-ol:NAD+ oxidoreductase (rxn14054_c0), EC 1.1.1.1
   NAD + trans-3-Chloro-2-propene-1-ol <=> H+ + NADH + 3-Chloroallyl aldehyde  (cytosol)
   Genes: scaffold00002_304490_305689

19. cis-3-Chloro-2-propene-1-ol:NAD+ oxidoreductase (rxn14089_c0), EC 1.1.1.1
   NAD + cis-3-Chloro-2-propene-1-ol <=> H+ + NADH + cis-3-Chloroallyl aldehyde  (cytosol)
   Genes: scaffold00002_304490_305689

Genes: scaffold00002_304490_305689, scaffold00005_174787_173747, scaffold00017_24670_23612